Path2Models BMID000000142211: Lipoic acid metabolism
Organism: Synechocystis sp. PCC 6803
6 reactions and 4 genes.
The model assigns no subsystems; reactions are grouped by the KEGG pathway of their KEGG reaction, so a group may be only a fragment of its pathway. Arrows are two-way because the pipeline did not curate directions.

1. R07771, EC 2.7.7.63
   AMP + a [lipoyl-carrier protein] N6-lipoyl-L-lysine <=> lipoyl-AMP(1-) + apoprotein  (intracellular)
   Genes: SYNGTS_1553
   KEGG R07771

2. ATP:lipoate adenylyltransferase, EC 2.7.7.63
   H(+) + lipoate + ATP <=> diphosphate(3-) + lipoyl-AMP(1-)  (intracellular)
   Genes: SYNGTS_1553
   KEGG R07770

3. lipoyl-[acp]:protein N6-lipoyltransferase, EC 2.3.1.181
   holo-[acyl-carrier protein] + a [lipoyl-carrier protein] N6-lipoyl-L-lysine <=> Lipoyl-[acp] + apoprotein  (intracellular)
   Genes: SYNGTS_2052
   KEGG R07769

4. octanoyl-[acp]:sulfur sulfurtransferase, EC 2.8.1.8
   2 5'-deoxyadenosine + 2 L-methionine zwitterion + Lipoyl-[acp] <=> 2 S-adenosyl-L-methionine + 2 a sulfur acceptor + octanoyl-[acyl-carrier protein]  (intracellular)
   Genes: SYNGTS_0423 or SYNGTS_1038
   KEGG R07768

5. protein N6-(octanoyl)lysine:sulfur sulfurtransferase, EC 2.8.1.8
   2 5'-deoxyadenosine + 2 L-methionine zwitterion + a [lipoyl-carrier protein] N6-lipoyl-L-lysine <=> 2 S-adenosyl-L-methionine + Protein N6-(octanoyl)lysine + 2 a sulfur acceptor  (intracellular)
   Genes: SYNGTS_0423 or SYNGTS_1038
   KEGG R07767

6. octanoyl-[acp]:protein N6-octanoyltransferase, EC 2.3.1.181
   apoprotein + octanoyl-[acyl-carrier protein] <=> Protein N6-(octanoyl)lysine + holo-[acyl-carrier protein]  (intracellular)
   Genes: SYNGTS_2052
   KEGG R07766

Genes: SYNGTS_0423, SYNGTS_1038, SYNGTS_2052, SYNGTS_1553